Pathway: Fatty acid degradation - Streptococcus agalactiae 138P
KEGG pathway sagp00071
Organism: Streptococcus agalactiae 138P (Prokaryotes > Bacteria > Bacilli > Streptococcus)
Projected from a reference pathway through KEGG orthologs, so not all of it need apply to this organism.
Class: Metabolism > Lipid metabolism

## Reactions
* (S)-3-Hydroxyhexadecanoyl-CoA <=> 3-Oxopalmitoyl-CoA. (S)-3-Hydroxyhexadecanoyl-CoA + NAD+ <=> 3-Oxopalmitoyl-CoA + NADH + H+ (R04737, EC 1.1.1.35). Catalysed by 3-hydroxyacyl-CoA dehydrogenase: V193_07475.
* (S)-3-Hydroxytetradecanoyl-CoA <=> 3-Oxotetradecanoyl-CoA. (S)-3-Hydroxytetradecanoyl-CoA + NAD+ <=> 3-Oxotetradecanoyl-CoA + NADH (R04739, EC 1.1.1.35). Catalysed by 3-hydroxyacyl-CoA dehydrogenase: V193_07475.
* (S)-3-Hydroxydodecanoyl-CoA <=> 3-Oxododecanoyl-CoA. (S)-3-Hydroxydodecanoyl-CoA + NAD+ <=> 3-Oxododecanoyl-CoA + NADH + H+ (R04741, EC 1.1.1.35). Catalysed by 3-hydroxyacyl-CoA dehydrogenase: V193_07475.
* (S)-Hydroxydecanoyl-CoA <=> 3-Oxodecanoyl-CoA. (S)-Hydroxydecanoyl-CoA + NAD+ <=> 3-Oxodecanoyl-CoA + NADH + H+ (R04743, EC 1.1.1.35). Catalysed by 3-hydroxyacyl-CoA dehydrogenase: V193_07475.
* (S)-3-Hydroxyoctanoyl-CoA <=> 3-Oxooctanoyl-CoA. (S)-3-Hydroxyoctanoyl-CoA + NAD+ <=> 3-Oxooctanoyl-CoA + NADH + H+ (R04745, EC 1.1.1.35). Catalysed by 3-hydroxyacyl-CoA dehydrogenase: V193_07475.
* (S)-Hydroxyhexanoyl-CoA <=> 3-Oxohexanoyl-CoA. (S)-Hydroxyhexanoyl-CoA + NAD+ <=> 3-Oxohexanoyl-CoA + NADH + H+ (R04748, EC 1.1.1.35). Catalysed by 3-hydroxyacyl-CoA dehydrogenase: V193_07475.
* 3-Oxohexanoyl-CoA <=> Butanoyl-CoA + Acetyl-CoA. Acetyl-CoA + Butanoyl-CoA <=> CoA + 3-Oxohexanoyl-CoA (R01177, EC 2.3.1.9). Catalysed by acetyl-CoA C-acetyltransferase: V193_02625.
* (S)-3-Hydroxybutanoyl-CoA <=> Acetoacetyl-CoA. (S)-3-Hydroxybutanoyl-CoA + NAD+ <=> Acetoacetyl-CoA + NADH + H+ (R01975, EC 1.1.1.35). Catalysed by 3-hydroxyacyl-CoA dehydrogenase: V193_07475.
* Acetoacetyl-CoA <=> Acetyl-CoA. 2 Acetyl-CoA <=> CoA + Acetoacetyl-CoA (R00238, EC 2.3.1.9). Catalysed by acetyl-CoA C-acetyltransferase: V193_02625.
* Hexadecanoic acid <=> Palmitoyl-CoA. ATP + Hexadecanoic acid + CoA <=> AMP + Palmitoyl-CoA + Diphosphate (R01280, EC 6.2.1.3). Catalysed by long-chain-fatty-acid---CoA ligase: V193_02630.
* Primary alcohol <=> Aldehyde. Primary alcohol + NAD+ <=> Aldehyde + NADH + H+ (R00623, EC 1.1.1.1). Catalysed by acetaldehyde dehydrogenase / alcohol dehydrogenase: V193_01260.

## Modules complete in this genome
* beta-Oxidation, acyl-CoA synthesis (M00086)
